Pathway: Protein export - Prochlorococcus marinus MIT 9312
KEGG pathway pmi03060
Organism: Prochlorococcus marinus MIT 9312 (Prokaryotes > Bacteria > Cyanobacteriota > Prochlorococcus)
Genes are placed on KEGG's reference pathway by orthology. The organism may not use every step.
Class: Genetic Information Processing > Folding, sorting and degradation

[Genes]
- PMT9312_1632: protein translocase subunit secY/sec61 alpha [K03076]
- PMT9312_0208: protein translocase subunit secE/sec61 gamma [K03073]
- PMT9312_1528: preprotein translocase, SecG subunit [K03075]
- PMT9312_0870: protein-export membrane protein SecD [K03072]
- PMT9312_0871: protein translocase subunit secF [K03074]
- PMT9312_1287: putative inner membrane protein [K03217]
- PMT9312_1732: protein translocase subunit secA [K03070; EC 7.4.2.8]
- PMT9312_1382: signal recognition particle subunit FFH/SRP54 (srp54) [K03106; EC 3.6.5.4]
- ffs (PMT9312_R0034): SRP RNA [K01983]
- PMT9312_0010: signal recognition particle-docking protein FtsY [K03110]
- PMT9312_0350: twin-arginine translocation protein, TatA/E family [K03116]
- PMT9312_1519: twin-arginine translocation protein, TatA/E family [K03116]
- PMT9312_0464: Sec-independent protein translocase TatC [K03118]
- PMT9312_0514: signal peptidase I, Serine peptidase, MEROPS family S26A [K03100; EC 3.4.21.89]
- PMT9312_0606: signal peptidase I, Serine peptidase, MEROPS family S26A [K03100; EC 3.4.21.89]
- PMT9312_1391: hypothetical protein [K03100; EC 3.4.21.89]
- PMT9312_0885: signal peptidase II, Aspartic peptidase, MEROPS family A08 [K03101; EC 3.4.23.36]
